Organism: Homo sapiens
Category: Metabolic

Reactions and transport
1. NADH + Dihydroxyacetone phosphate + Hydrogen Ion => NAD + Glycerol 3-phosphate; enzyme: Glycerol-3-phosphate dehydrogenase [NAD(+)], cytoplasmic (GPD1)
2. Isoeicosanoyl-CoA + Glycerol 3-phosphate => Coenzyme A + LPA(i-20:0/0:0); enzyme: Glycerol-3-phosphate acyltransferase 1, mitochondrial (GPAM)
3. LPA(i-20:0/0:0) + Tridecanoyl-CoA => Coenzyme A + PA(i-20:0/13:0); enzyme: 1-acyl-sn-glycerol-3-phosphate acyltransferase alpha (AGPAT1)
4. Water + PA(i-20:0/13:0) => DG(i-20:0/13:0/0:0) + Phosphate; enzyme: Phosphatidate phosphatase LPIN1 (LPIN1)
5. Heneicosanoyl-CoA + DG(i-20:0/13:0/0:0) => Coenzyme A + TG(i-20:0/13:0/21:0); enzyme: Diacylglycerol O-acyltransferase 1 (DGAT1)

Linked pathways
Glycolysis via Dihydroxyacetone phosphate

Proteins
Glycerol-3-phosphate acyltransferase 1, mitochondrial (GPAM, Q9HCL2); Glycerol-3-phosphate dehydrogenase [NAD(+)], cytoplasmic (GPD1, P21695); 1-acyl-sn-glycerol-3-phosphate acyltransferase alpha (AGPAT1, Q99943); Diacylglycerol O-acyltransferase 1 (DGAT1, O75907); Phosphatidate phosphatase LPIN1 (LPIN1, Q14693)

Metabolites
Coenzyme A; DG(i-20:0/13:0/0:0); Dihydroxyacetone phosphate; Glycerol 3-phosphate; Heneicosanoyl-CoA; Hydrogen Ion; Isoeicosanoyl-CoA; LPA(i-20:0/0:0); NAD; NADH; PA(i-20:0/13:0); Phosphate; TG(i-20:0/13:0/21:0); Tridecanoyl-CoA; Water

Summary
A triglyceride (TG, triacylglycerol, TAG, or triacylglyceride) is an ester derived from glycerol and three fatty acids. Triglycerides are the main constituents of body fat in humans and other animals, as well as vegetable fat. They are also present in the blood to enable the bidirectional transference of adipose fat and blood glucose from the liver, and are a major component of human skin oils. (Wikipedia) De novo biosynthesis of triglycerides is also known as the phosphatidic acid pathway, and it is mainly associated with the liver and adipose tissue. All membrane-localized enzymes are coloured dark green in the image. First, dihydroxyacetone phosphate (or glycerone phosphate) from glycolysis is used by the cytosolic enzyme glycerol-3-phosphate dehydrogenase [NAD(+)] to synthesize sn-glycerol 3-phosphate. Second, the mitochondrial outer membrane enzyme glycerol-3-phosphate acyltransferase esterifies an acyl-group to the sn-1 position of sn-glycerol 3-phosphate to form 1-acyl-sn-glycerol 3-phosphate (lysophosphatidic acid or LPA). The next three steps are localized to the endoplasmic reticulum membrane. The enzyme 1-acyl-sn-glycerol-3-phosphate acyltransferase converts LPA into phosphatidic acid (1,2-diacyl-sn-glycerol 3-phosphate) by esterifying an acyl-group to the sn-2 position of the glycerol backbone. Next, magnesium-dependent phosphatidate phosphatase catalyzes the conversion of phosphatidic acid into diacylglycerol. Last, the enzyme diacylglycerol O-acyltransferase synthesizes triacylglycerol from diacylglycerol and a fatty acyl-CoA.

References
PMID 18238778, PMID 21873652, PMID 16214399, PMID 8944226, PMID 24549054, PMID 7772607, PMID 14702039, PMID 17974005

Pathway: De Novo Triacylglycerol Biosynthesis TG(i-20:0/13:0/21:0) (SMP0039905, PW040809)